Pentose phosphate pathway in Prevotella amnii DSM 23384 = JCM 14753
Subsystem of 1122979.3 (emmamglass/bacterialvaginosis_interactions), a genome-scale metabolic model of Prevotella amnii DSM 23384 = JCM 14753. It holds 12 reactions and 11 genes.
The model file names no subsystems; reactions are grouped by the subsystem or pathway that their identifiers have in BiGG, VMH, KEGG or MetaCyc, so a group may be only a fragment of its pathway.
The model names genes by KEGG entries, such as pit:PIN17_A1593. These are probably homologs, not this organism's own genes.

1. ATP:(R)-glycerate 2-phosphotransferase (rxn27876_c), EC 2.7.1.-, 2.7.1.165, 2.7.1.31
   Glycerate + ATP <-> 2-Phospho-D-glycerate + ADP + H+  (cytosol)
   Genes: pit:PIN17_A1593

2. Phosphoglucomutase (rxn34262_c), EC 5.4.2.2, 5.4.2.7
   Ribose 1-phosphate <-> alpha-D-Ribose 5-phosphate  (cytosol)
   Genes: pmz:HMPREF0659_A6890 or salx:SALLE_v1c03860

3. Transketolase (rxn34273_c), EC 2.2.1.1
   D-Xylulose5-phosphate + alpha-D-Ribose 5-phosphate <-> Sedoheptulose7-phosphate + Glyceraldehyde3-phosphate  (cytosol)
   Genes: pmz:HMPREF0659_A6472

4. D-Fructose 6-phosphate:D-glyceraldehyde-3-phosphate glycolaldehyde transferase (rxn27536_c), EC 2.2.1.1
   D-Xylulose5-phosphate + D-Erythrose4-phosphate <-> Glyceraldehyde3-phosphate + 6-O-phosphonato-beta-D-fructofuranose  (cytosol)
   Genes: pmz:HMPREF0659_A6472

5. 2-Deoxy-D-Ribose-5-Phosphate Acetaldehyde-Lyase (D-Glyceraldehyde-3-Phosphate-Forming) (rxn00784_c), EC 4.1.2.4
   deoxyribose-5-phosphate <-> Acetaldehyde + Glyceraldehyde3-phosphate  (cytosol)
   Genes: pfus:ADJ77_06325

6. Sedoheptulose-7-Phosphate:D-Glyceraldehyde-3-Phosphate Glyceronetransferase (rxn01333_c), EC 2.2.1.2
   Glyceraldehyde3-phosphate + Sedoheptulose7-phosphate <-> D-fructose-6-phosphate + D-Erythrose4-phosphate  (cytosol)

7. Ribokinase (rxn33469_c), EC 2.7.1.15
   D-Ribose + ATP <-> ADP + H+ + ribose-5-phosphate  (cytosol)
   Genes: mbj:KQ51_01759

8. 5-phosphoribose pyrophosphorylase (rxn38273_c), EC 2.7.6.1
   ribose-5-phosphate + ATP <-> PRPP + AMP + H+  (cytosol)
   Genes: pit:PIN17_A1630

9. 5-phosphoribose isomerase (rxn38284_c), EC 5.3.1.6
   ribose-5-phosphate <-> D-Ribulose5-phosphate  (cytosol)
   Genes: pcay:FRD00_24375 or pje:CRM71_12825

10. Erythrose-4-Phosphate Epimerase (rxn28146_c), EC 5.1.3.1
   D-Ribulose5-phosphate <-> D-Xylulose5-phosphate  (cytosol)
   Genes: pdn:HMPREF9137_1184

11. Deoxyribokinase (rxn01987_c), EC 2.7.1.15
   deoxyribose-5-phosphate + ADP + H+ <-> Thyminose + ATP  (cytosol)
   Genes: mbj:KQ51_01759

12. D-Glucono-1,5-lactone lactonohydrolase (rxn01107_c), EC 3.1.1.17
   Gluconolactone + H2O <-> GLCN + H+  (cytosol)
   Genes: add:HUW48_06260